One carbon pool by folate in Staphylococcus haemolyticus
Subsystem of 1283.980 (emmamglass/PATHGENN), a genome-scale metabolic model of Staphylococcus haemolyticus. It holds 15 reactions and 12 genes.
The model file names no subsystems; reactions are grouped by the subsystem or pathway that their identifiers have in BiGG, VMH, KEGG or MetaCyc, so a group may be only a fragment of its pathway.
The model names genes by KEGG entries, such as rum:CK1_06990. These are probably homologs, not this organism's own genes.

1. 5-Formyltetrahydrofolate Cyclo-Ligase, EC 6.3.3.2
   5-Formyltetrahydrofolate + ATP → ADP + Phosphate + 5-10-Methenyltetrahydrofolate  (cytosol)
   Genes: rum:CK1_06990 or sha:SH1366

2. N2-Formyl-N1-(5-phospho-D-ribosyl)glycinamide formyltransferase, EC 2.1.2.2
   Tetrahydrofolate + N-Formyl-GAR + 2 H+ ⇌ 5-10-Methenyltetrahydrofolate + GAR + H2O  (cytosol)
   Genes: sha:SH1885

3. Methenyltetrahydrofolate Cyclohydrolase, EC 3.5.4.9
   H+ + 10-Formyltetrahydrofolate ⇌ H2O + 5-10-Methenyltetrahydrofolate  (cytosol)
   Genes: shh:ShL2_01763

4. Methylenetetrahydrofolate Dehydrogenase (Nadp+), EC 1.5.1.5
   NADPH + 5-10-Methenyltetrahydrofolate ⇌ NADP + 5-10-Methylenetetrahydrofolate  (cytosol)
   Genes: shh:ShL2_01763

5. 5-Methyltetrahydrofolate:Nad+ Oxidoreductase, EC 1.5.1.20
   NADH + H+ + 5-10-Methylenetetrahydrofolate ⇌ NAD + 5-Methyltetrahydrofolate  (cytosol)
   Genes: bbar:RHAL1_02630

6. 5,10-methylenetetrahydrofolate reductase (FADH)-(NADP), EC 1.5.1.20
   NADPH + H+ + 5-10-Methylenetetrahydrofolate ⇌ NADP + 5-Methyltetrahydrofolate  (cytosol)
   Genes: bbar:RHAL1_02630

7. RXN-6321, EC 2.1.2.10
   H+ + 5-Formyltetrahydrofolate → H2O + 5-10-Methenyltetrahydrofolate  (cytosol)
   Genes: sha:SH1379

8. 5,6,7,8-Tetrahydrofolate:Nadp+ Oxidoreductase, EC 1.5.1.3
   Folate + 2 NADPH + 2 H+ ⇌ 2 NADP + Tetrahydrofolate  (cytosol)
   Genes: suw:SATW20_04710 or sha:SH1480

9. 5,6,7,8-tetrahydrofolate:NADP+ oxidoreductase, EC 1.5.1.3
   NADP + Tetrahydrofolate ⇌ NADPH + H+ + Dihydrofolate  (cytosol)
   Genes: suw:SATW20_04710 or sha:SH1480

10. Dihydrofolate:NAD+ oxidoreductase, EC 1.5.1.3
   NAD + Dihydrofolate ⇌ NADH + H+ + Folate  (cytosol)
   Genes: suw:SATW20_04710 or sha:SH1480

11. 5,6,7,8-Tetrahydrofolate:NAD+ oxidoreductase, EC 1.5.1.3
   2 NAD + Tetrahydrofolate ⇌ 2 NADH + 2 H+ + Folate  (cytosol)
   Genes: suw:SATW20_04710 or sha:SH1480

12. Dihydrofolate:NADP+ oxidoreductase, EC 1.5.1.3
   NADP + Dihydrofolate ⇌ NADPH + H+ + Folate  (cytosol)
   Genes: suw:SATW20_04710 or sha:SH1480

13. 5,6,7,8-Tetrahydrofolate:NAD+ oxidoreductase, EC 1.5.1.3
   NADH + H+ + Dihydrofolate ⇌ NAD + Tetrahydrofolate  (cytosol)
   Genes: suw:SATW20_04710 or sha:SH1480

14. 10-Formyltetrahydrofolate:L-methionyl-tRNA N-formyltransferase, EC 2.1.2.9
   L-Methionyl-tRNA + 10-Formyltetrahydrofolate ⇌ N-Formylmethionyl-tRNA + H+ + Tetrahydrofolate  (cytosol)
   Genes: tmr:Tmar_0918 or eat:EAT1b_2867 or shh:ShL2_01631

15. Formate--Tetrahydrofolate Ligase, EC 6.3.4.3
   ATP + Formate + Tetrahydrofolate ⇌ ADP + Phosphate + 10-Formyltetrahydrofolate  (cytosol)
   Genes: sha:SH1190